# Cardiolipin Biosynthesis CL(a-13:0/i-21:0/18:2(9Z,11Z)/i-24:0)[rac] (SMP0481224)

Organism: Homo sapiens
Category: Metabolite Pathway / Metabolic

## Summary
Cardiolipin (CL) is an important component of the inner mitochondrial membrane where it constitutes about 20% of the total lipid composition. It is essential for the optimal function of numerous enzymes that are involved in mitochondrial energy metabolism (Wikipedia). Cardiolipin biosynthesis occurs mainly in the mitochondria, but there also exists an alternative synthesis route for CDP-diacylglycerol that takes place in the endoplasmic reticulum. This second route may supplement this pathway. All membrane-localized enzymes are coloured dark green in the image. First, dihydroxyacetone phosphate (or glycerone phosphate) from glycolysis is used by the cytosolic enzyme glycerol-3-phosphate dehydrogenase [NAD(+)] to synthesize sn-glycerol 3-phosphate. Second, the mitochondrial outer membrane enzyme glycerol-3-phosphate acyltransferase esterifies an acyl-group to the sn-1 position of sn-glycerol 3-phosphate to form 1-acyl-sn-glycerol 3-phosphate (lysophosphatidic acid or LPA). Third, the enzyme 1-acyl-sn-glycerol-3-phosphate acyltransferase converts LPA into phosphatidic acid (PA or 1,2-diacyl-sn-glycerol 3-phosphate) by esterifying an acyl-group to the sn-2 position of the glycerol backbone. PA is then transferred to the inner mitochondrial membrane to continue cardiolipin synthesis. Fourth, magnesium-dependent phosphatidate cytidylyltransferase catalyzes the conversion of PA into CDP-diacylglycerol. Fifth, CDP-diacylglycerol--glycerol-3-phosphate 3-phosphatidyltransferase synthesizes phosphatidylglycerophosphate (PGP). Sixth, phosphatidylglycerophosphatase and protein-tyrosine phosphatase dephosphorylates PGP to form phosphatidylglycerol (PG). Last, cardiolipin synthase catalyzes the synthesis of cardiolipin by transferring a phosphatidyl group from a second CDP-diacylglycerol to PG. It requires a divalent metal cation cofactor.

## Reactions among these elements
1. Dihydroxyacetone phosphate + NADH => Glycerol 3-phosphate + NAD; enzyme: Glycerol-3-phosphate dehydrogenase [NAD(+)], cytoplasmic (GPD1)
2. Anteisotridecanoyl-CoA + Glycerol 3-phosphate => Coenzyme A + LysoPA(a-13:0/0:0); enzyme: Glycerol-3-phosphate acyltransferase (GPAM)
3. LysoPA(a-13:0/0:0) + Isoheneicosanoyl-CoA => PA(a-13:0/i-21:0) + Coenzyme A; enzyme: 1-Acyl-sn-glycerol-3-phosphate acyltransferase epsilon (AGPAT5)
4. Cytidine triphosphate + PA(a-13:0/i-21:0) => Pyrophosphate + CDP-DG(a-13:0/i-21:0); enzyme: Phosphatidate cytidylyltransferase 2 (CDS2)
5. CDP-DG(a-13:0/i-21:0) + Glycerol 3-phosphate => PGP(a-13:0/i-21:0) + Cytidine monophosphate; enzyme: CDP-diacylglycerol--glycerol-3-phosphate 3-phosphatidyltransferase, mitochondrial (PGS1)

## Proteins
Glycerol-3-phosphate dehydrogenase [NAD(+)], cytoplasmic (GPD1, P21695); 1-Acyl-sn-glycerol-3-phosphate acyltransferase epsilon (AGPAT5, Q9NUQ2); Phosphatidate cytidylyltransferase 2 (CDS2, O95674); CDP-diacylglycerol--glycerol-3-phosphate 3-phosphatidyltransferase, mitochondrial (PGS1, Q32NB8); Phosphatidylglycerophosphatase and protein-tyrosine phosphatase 1 (PTPMT1, Q8WUK0); Cardiolipin synthase (CRLS1, Q9UJA2); Glycerol-3-phosphate acyltransferase

## Genes in the diagram
GPAM

## Metabolites
Anteisotridecanoyl-CoA; CDP-DG(18:2(9Z,11Z)/i-24:0); CDP-DG(a-13:0/i-21:0); Coenzyme A; Cytidine monophosphate; Cytidine triphosphate; Dihydroxyacetone phosphate; Glycerol 3-phosphate; Hydrogen Ion; Isoheneicosanoyl-CoA; LysoPA(a-13:0/0:0); NAD; NADH; PA(a-13:0/i-21:0); PG(16:0/16:0); PGP(a-13:0/i-21:0); Phosphate; Pyrophosphate; Water

## References
PMID 16678169, PMID 21173190, PMID 22409430, PMID 18238778, PMID 24549054, PMID 7772607, PMID 14702039, PMID 17974005